# Cardiolipin Biosynthesis CL(i-12:0/a-13:0/i-13:0/i-21:0)[rac] (SMP0589236)

Organism: Rattus norvegicus
Category: Metabolite Pathway / Metabolic
Propagated by homology from SMP0357018

## Summary
Cardiolipin (CL) is an important component of the inner mitochondrial membrane where it constitutes about 20% of the total lipid composition. It is essential for the optimal function of numerous enzymes that are involved in mitochondrial energy metabolism (Wikipedia). Cardiolipin biosynthesis occurs mainly in the mitochondria, but there also exists an alternative synthesis route for CDP-diacylglycerol that takes place in the endoplasmic reticulum. This second route may supplement this pathway. All membrane-localized enzymes are coloured dark green in the image. First, dihydroxyacetone phosphate (or glycerone phosphate) from glycolysis is used by the cytosolic enzyme glycerol-3-phosphate dehydrogenase [NAD(+)] to synthesize sn-glycerol 3-phosphate. Second, the mitochondrial outer membrane enzyme glycerol-3-phosphate acyltransferase esterifies an acyl-group to the sn-1 position of sn-glycerol 3-phosphate to form 1-acyl-sn-glycerol 3-phosphate (lysophosphatidic acid or LPA). Third, the enzyme 1-acyl-sn-glycerol-3-phosphate acyltransferase converts LPA into phosphatidic acid (PA or 1,2-diacyl-sn-glycerol 3-phosphate) by esterifying an acyl-group to the sn-2 position of the glycerol backbone. PA is then transferred to the inner mitochondrial membrane to continue cardiolipin synthesis. Fourth, magnesium-dependent phosphatidate cytidylyltransferase catalyzes the conversion of PA into CDP-diacylglycerol. Fifth, CDP-diacylglycerol--glycerol-3-phosphate 3-phosphatidyltransferase synthesizes phosphatidylglycerophosphate (PGP). Sixth, phosphatidylglycerophosphatase and protein-tyrosine phosphatase dephosphorylates PGP to form phosphatidylglycerol (PG). Last, cardiolipin synthase catalyzes the synthesis of cardiolipin by transferring a phosphatidyl group from a second CDP-diacylglycerol to PG. It requires a divalent metal cation cofactor.

## References
PMID 15057822, PMID 22673903, PMID 15489334, PMID 15632090